Inositol phosphate metabolism in Lactococcus lactis subsp. lactis (strain KF147)
Subsystem of Path2Models BMID000000141662, a genome-scale metabolic model of Lactococcus lactis subsp. lactis (strain KF147). It holds 4 reactions and 2 genes.
The model assigns no subsystems; reactions are grouped by the KEGG pathway of their KEGG reaction, so a group may be only a fragment of its pathway. Arrows are two-way because the pipeline did not curate directions.

- glycerone phosphate <=> D-glyceraldehyde 3-phosphate in the intracellular. D-glyceraldehyde-3-phosphate aldose-ketose-isomerase (EC 5.3.1.1), encoded by LLKF_1159. KEGG R01015.
- H2O + 1D-myo-inositol 3-phosphate(2-) <=> myo-inositol + phosphate in the intracellular. 1D-myo-Inositol 3-phosphate phosphohydrolase (EC 3.1.3.25), encoded by LLKF_0526. KEGG R01187.
- H2O + 1D-myo-inositol 4-phosphate(2-) <=> myo-inositol + phosphate in the intracellular. 1D-myo-Inositol 4-phosphate phosphohydrolase (EC 3.1.3.25), encoded by LLKF_0526. KEGG R01186.
- H2O + 1D-myo-inositol 1-phosphate(2-) <=> myo-inositol + phosphate in the intracellular. 1D-myo-Inositol 1-phosphate phosphohydrolase (EC 3.1.3.25), encoded by LLKF_0526. KEGG R01185.